Pathway: Fatty acid metabolism - Juglans regia (English walnut)
KEGG pathway jre01212
Organism: Juglans regia (English walnut) (Eukaryotes > Plants > Eudicots > Walnut family)
Projected from a reference pathway through KEGG orthologs, so not all of it need apply to this organism.
Class: Pathway map

Fatty acid biosynthesis, elongation (module M00083, complete in this genome):
1) Acetyl-[acyl-carrier protein] + Malonyl-[acyl-carrier protein] => Acetoacetyl-[acp]. Acetyl-[acyl-carrier protein] + Malonyl-[acyl-carrier protein] <=> Acetoacetyl-[acp] + CO2 + Acyl-carrier protein (R04355, EC 2.3.1.179). Catalysed by 3-oxoacyl-[acyl-carrier-protein] synthase II: 108980435, 108985417, 108990265, 108990643, 108993745, 109001952, 109010950, 109013084.
2) Acetoacetyl-[acp] => (3R)-3-Hydroxybutanoyl-[acyl-carrier protein]. (3R)-3-Hydroxybutanoyl-[acyl-carrier protein] + NADP+ <=> Acetoacetyl-[acp] + NADPH + H+ (R04533, EC 1.1.1.100). Catalysed by 3-oxoacyl-[acyl-carrier protein] reductase: 108986581, 109008671, 109014553.
3) (3R)-3-Hydroxybutanoyl-[acyl-carrier protein] => But-2-enoyl-[acyl-carrier protein]. (3R)-3-Hydroxybutanoyl-[acyl-carrier protein] <=> But-2-enoyl-[acyl-carrier protein] + H2O (R04428, EC 4.2.1.59). Catalysed by 3-hydroxyacyl-[acyl-carrier-protein] dehydratase: 109007090, 109013246.
4) But-2-enoyl-[acyl-carrier protein] => Butyryl-[acp]. Butyryl-[acp] + NAD+ <=> But-2-enoyl-[acyl-carrier protein] + NADH + H+ (R04429, EC 1.3.1.9). Catalysed by enoyl-[acyl-carrier protein] reductase I: 108994493, 109001699. Alternatively: Butyryl-[acp] + NADP+ <=> But-2-enoyl-[acyl-carrier protein] + NADPH + H+ (R04430, EC 1.3.1.10, 1.3.1.-). Catalysed by enoyl-[acyl-carrier protein] reductase I: 108994493, 109001699; mitochondrial enoyl-[acyl-carrier protein] reductase / trans-2-enoyl-CoA reductase: 108989663.
5) Butyryl-[acp] + Malonyl-[acyl-carrier protein] => 3-Oxohexanoyl-[acp]. Butyryl-[acp] + Malonyl-[acyl-carrier protein] <=> 3-Oxohexanoyl-[acp] + CO2 + Acyl-carrier protein (R04952, EC 2.3.1.179). Catalysed by 3-oxoacyl-[acyl-carrier-protein] synthase II: 108980435, 108985417, 108990265, 108990643, 108993745, 109001952, 109010950, 109013084.
6) 3-Oxohexanoyl-[acp] => (3R)-3-Hydroxyhexanoyl-[acyl-carrier protein]. (3R)-3-Hydroxyhexanoyl-[acyl-carrier protein] + NADP+ <=> 3-Oxohexanoyl-[acp] + NADPH + H+ (R04953, EC 1.1.1.100). Catalysed by 3-oxoacyl-[acyl-carrier protein] reductase: 108986581, 109008671, 109014553.
7) (3R)-3-Hydroxyhexanoyl-[acyl-carrier protein] => trans-Hex-2-enoyl-[acp]. (3R)-3-Hydroxyhexanoyl-[acyl-carrier protein] <=> trans-Hex-2-enoyl-[acp] + H2O (R04954, EC 4.2.1.59). Catalysed by 3-hydroxyacyl-[acyl-carrier-protein] dehydratase: 109007090, 109013246.
8) trans-Hex-2-enoyl-[acp] => Hexanoyl-[acp]. Hexanoyl-[acp] + NAD+ <=> trans-Hex-2-enoyl-[acp] + NADH + H+ (R04955, EC 1.3.1.9). Catalysed by enoyl-[acyl-carrier protein] reductase I: 108994493, 109001699. Alternatively: Hexanoyl-[acp] + NADP+ <=> trans-Hex-2-enoyl-[acp] + NADPH + H+ (R04956, EC 1.3.1.10, 1.3.1.-). Catalysed by enoyl-[acyl-carrier protein] reductase I: 108994493, 109001699; mitochondrial enoyl-[acyl-carrier protein] reductase / trans-2-enoyl-CoA reductase: 108989663.
9) Hexanoyl-[acp] + Malonyl-[acyl-carrier protein] => 3-Oxooctanoyl-[acp]. Hexanoyl-[acp] + Malonyl-[acyl-carrier protein] <=> 3-Oxooctanoyl-[acp] + CO2 + Acyl-carrier protein (R04957, EC 2.3.1.179). Catalysed by 3-oxoacyl-[acyl-carrier-protein] synthase II: 108980435, 108985417, 108990265, 108990643, 108993745, 109001952, 109010950, 109013084.
10) 3-Oxooctanoyl-[acp] => (3R)-3-Hydroxyoctanoyl-[acyl-carrier protein]. (3R)-3-Hydroxyoctanoyl-[acyl-carrier protein] + NADP+ <=> 3-Oxooctanoyl-[acp] + NADPH + H+ (R04536, EC 1.1.1.100). Catalysed by 3-oxoacyl-[acyl-carrier protein] reductase: 108986581, 109008671, 109014553.
11) (3R)-3-Hydroxyoctanoyl-[acyl-carrier protein] => trans-Oct-2-enoyl-[acp]. (3R)-3-Hydroxyoctanoyl-[acyl-carrier protein] <=> trans-Oct-2-enoyl-[acp] + H2O (R04537, EC 4.2.1.59). Catalysed by 3-hydroxyacyl-[acyl-carrier-protein] dehydratase: 109007090, 109013246.
12) trans-Oct-2-enoyl-[acp] => Octanoyl-[acp]. Octanoyl-[acp] + NAD+ <=> trans-Oct-2-enoyl-[acp] + NADH + H+ (R04958, EC 1.3.1.9). Catalysed by enoyl-[acyl-carrier protein] reductase I: 108994493, 109001699. Alternatively: Octanoyl-[acp] + NADP+ <=> trans-Oct-2-enoyl-[acp] + NADPH + H+ (R04959, EC 1.3.1.10, 1.3.1.-). Catalysed by enoyl-[acyl-carrier protein] reductase I: 108994493, 109001699; mitochondrial enoyl-[acyl-carrier protein] reductase / trans-2-enoyl-CoA reductase: 108989663.
13) Octanoyl-[acp] + Malonyl-[acyl-carrier protein] => 3-Oxodecanoyl-[acp]. Octanoyl-[acp] + Malonyl-[acyl-carrier protein] <=> 3-Oxodecanoyl-[acp] + CO2 + Acyl-carrier protein (R04960, EC 2.3.1.179). Catalysed by 3-oxoacyl-[acyl-carrier-protein] synthase II: 108980435, 108985417, 108990265, 108990643, 108993745, 109001952, 109010950, 109013084.
14) 3-Oxodecanoyl-[acp] => (3R)-3-Hydroxydecanoyl-[acyl-carrier protein]. (3R)-3-Hydroxydecanoyl-[acyl-carrier protein] + NADP+ <=> 3-Oxodecanoyl-[acp] + NADPH (R04534, EC 1.1.1.100). Catalysed by 3-oxoacyl-[acyl-carrier protein] reductase: 108986581, 109008671, 109014553.
15) (3R)-3-Hydroxydecanoyl-[acyl-carrier protein] => trans-Dec-2-enoyl-[acp]. (3R)-3-Hydroxydecanoyl-[acyl-carrier protein] <=> trans-Dec-2-enoyl-[acp] + H2O (R04535, EC 4.2.1.59). Catalysed by 3-hydroxyacyl-[acyl-carrier-protein] dehydratase: 109007090, 109013246.
16) trans-Dec-2-enoyl-[acp] => Decanoyl-[acp]. Decanoyl-[acp] + NAD+ <=> trans-Dec-2-enoyl-[acp] + NADH + H+ (R04961, EC 1.3.1.9). Catalysed by enoyl-[acyl-carrier protein] reductase I: 108994493, 109001699. Alternatively: Decanoyl-[acp] + NADP+ <=> trans-Dec-2-enoyl-[acp] + NADPH + H+ (R04962, EC 1.3.1.10, 1.3.1.-). Catalysed by enoyl-[acyl-carrier protein] reductase I: 108994493, 109001699; mitochondrial enoyl-[acyl-carrier protein] reductase / trans-2-enoyl-CoA reductase: 108989663.
17) Decanoyl-[acp] + Malonyl-[acyl-carrier protein] => 3-Oxododecanoyl-[acp]. Decanoyl-[acp] + Malonyl-[acyl-carrier protein] <=> 3-Oxododecanoyl-[acp] + CO2 + Acyl-carrier protein (R04963, EC 2.3.1.179). Catalysed by 3-oxoacyl-[acyl-carrier-protein] synthase II: 108980435, 108985417, 108990265, 108990643, 108993745, 109001952, 109010950, 109013084.
18) 3-Oxododecanoyl-[acp] => (3R)-3-Hydroxydodecanoyl-[acyl-carrier protein]. (3R)-3-Hydroxydodecanoyl-[acyl-carrier protein] + NADP+ <=> 3-Oxododecanoyl-[acp] + NADPH + H+ (R04964, EC 1.1.1.100). Catalysed by 3-oxoacyl-[acyl-carrier protein] reductase: 108986581, 109008671, 109014553.
19) (3R)-3-Hydroxydodecanoyl-[acyl-carrier protein] => trans-Dodec-2-enoyl-[acp]. (3R)-3-Hydroxydodecanoyl-[acyl-carrier protein] <=> trans-Dodec-2-enoyl-[acp] + H2O (R04965, EC 4.2.1.59). Catalysed by 3-hydroxyacyl-[acyl-carrier-protein] dehydratase: 109007090, 109013246.
20) trans-Dodec-2-enoyl-[acp] => Dodecanoyl-[acyl-carrier protein]. Dodecanoyl-[acyl-carrier protein] + NAD+ <=> trans-Dodec-2-enoyl-[acp] + NADH + H+ (R04724, EC 1.3.1.9). Catalysed by enoyl-[acyl-carrier protein] reductase I: 108994493, 109001699. Alternatively: Dodecanoyl-[acyl-carrier protein] + NADP+ <=> trans-Dodec-2-enoyl-[acp] + NADPH + H+ (R04725, EC 1.3.1.10, 1.3.1.-). Catalysed by enoyl-[acyl-carrier protein] reductase I: 108994493, 109001699; mitochondrial enoyl-[acyl-carrier protein] reductase / trans-2-enoyl-CoA reductase: 108989663.
21) Dodecanoyl-[acyl-carrier protein] + Malonyl-[acyl-carrier protein] => 3-Oxotetradecanoyl-[acp]. Dodecanoyl-[acyl-carrier protein] + Malonyl-[acyl-carrier protein] <=> 3-Oxotetradecanoyl-[acp] + CO2 + Acyl-carrier protein (R04726, EC 2.3.1.179). Catalysed by 3-oxoacyl-[acyl-carrier-protein] synthase II: 108980435, 108985417, 108990265, 108990643, 108993745, 109001952, 109010950, 109013084.
22) 3-Oxotetradecanoyl-[acp] => (3R)-3-Hydroxytetradecanoyl-[acyl-carrier protein]. (3R)-3-Hydroxytetradecanoyl-[acyl-carrier protein] + NADP+ <=> 3-Oxotetradecanoyl-[acp] + NADPH + H+ (R04566, EC 1.1.1.100). Catalysed by 3-oxoacyl-[acyl-carrier protein] reductase: 108986581, 109008671, 109014553.
23) (3R)-3-Hydroxytetradecanoyl-[acyl-carrier protein] => trans-Tetradec-2-enoyl-[acp]. (3R)-3-Hydroxytetradecanoyl-[acyl-carrier protein] <=> trans-Tetradec-2-enoyl-[acp] + H2O (R04568, EC 4.2.1.59). Catalysed by 3-hydroxyacyl-[acyl-carrier-protein] dehydratase: 109007090, 109013246.
24) trans-Tetradec-2-enoyl-[acp] => Tetradecanoyl-[acp]. Tetradecanoyl-[acp] + NAD+ <=> trans-Tetradec-2-enoyl-[acp] + NADH + H+ (R04966, EC 1.3.1.9). Catalysed by enoyl-[acyl-carrier protein] reductase I: 108994493, 109001699. Alternatively: Tetradecanoyl-[acp] + NADP+ <=> trans-Tetradec-2-enoyl-[acp] + NADPH + H+ (R04967, EC 1.3.1.10, 1.3.1.-). Catalysed by enoyl-[acyl-carrier protein] reductase I: 108994493, 109001699; mitochondrial enoyl-[acyl-carrier protein] reductase / trans-2-enoyl-CoA reductase: 108989663.
25) Tetradecanoyl-[acp] + Malonyl-[acyl-carrier protein] => 3-Oxohexadecanoyl-[acp]. Tetradecanoyl-[acp] + Malonyl-[acyl-carrier protein] <=> 3-Oxohexadecanoyl-[acp] + CO2 + Acyl-carrier protein (R04968, EC 2.3.1.179). Catalysed by 3-oxoacyl-[acyl-carrier-protein] synthase II: 108980435, 108985417, 108990265, 108990643, 108993745, 109001952, 109010950, 109013084.
26) 3-Oxohexadecanoyl-[acp] => (3R)-3-Hydroxypalmitoyl-[acyl-carrier protein]. (3R)-3-Hydroxypalmitoyl-[acyl-carrier protein] + NADP+ <=> 3-Oxohexadecanoyl-[acp] + NADPH + H+ (R04543, EC 1.1.1.100). Catalysed by 3-oxoacyl-[acyl-carrier protein] reductase: 108986581, 109008671, 109014553.
27) (3R)-3-Hydroxypalmitoyl-[acyl-carrier protein] => trans-Hexadec-2-enoyl-[acp]. (3R)-3-Hydroxypalmitoyl-[acyl-carrier protein] <=> trans-Hexadec-2-enoyl-[acp] + H2O (R04544, EC 4.2.1.59). Catalysed by 3-hydroxyacyl-[acyl-carrier-protein] dehydratase: 109007090, 109013246.
28) trans-Hexadec-2-enoyl-[acp] => Hexadecanoyl-[acp]. Hexadecanoyl-[acp] + NAD+ <=> trans-Hexadec-2-enoyl-[acp] + NADH + H+ (R04969, EC 1.3.1.9). Catalysed by enoyl-[acyl-carrier protein] reductase I: 108994493, 109001699. Alternatively: Hexadecanoyl-[acp] + NADP+ <=> trans-Hexadec-2-enoyl-[acp] + NADPH + H+ (R04970, EC 1.3.1.10, 1.3.1.-). Catalysed by enoyl-[acyl-carrier protein] reductase I: 108994493, 109001699; mitochondrial enoyl-[acyl-carrier protein] reductase / trans-2-enoyl-CoA reductase: 108989663.

beta-Oxidation (module M00087, complete in this genome):
1) Palmitoyl-CoA => trans-Hexadec-2-enoyl-CoA. Palmitoyl-CoA + FAD <=> trans-Hexadec-2-enoyl-CoA + FADH2 (R01279, EC 1.3.3.6, 1.3.8.7). Catalysed by acyl-CoA oxidase: 108989910, 108993708, 108994365, 108995162, 109009398; acyl-CoA dehydrogenase: 108987299.
2) trans-Hexadec-2-enoyl-CoA <=> (S)-3-Hydroxyhexadecanoyl-CoA. (S)-3-Hydroxyhexadecanoyl-CoA <=> trans-Hexadec-2-enoyl-CoA + H2O (R04738, EC 4.2.1.17). Catalysed by enoyl-CoA hydratase: 109021206; enoyl-CoA hydratase/3-hydroxyacyl-CoA dehydrogenase: 108986842, 108987297, 108987298, 108994835, 108997856.
3) (S)-3-Hydroxyhexadecanoyl-CoA <=> 3-Oxopalmitoyl-CoA. (S)-3-Hydroxyhexadecanoyl-CoA + NAD+ <=> 3-Oxopalmitoyl-CoA + NADH + H+ (R04737, EC 1.1.1.211, 1.1.1.35). Catalysed by enoyl-CoA hydratase/3-hydroxyacyl-CoA dehydrogenase: 108986842, 108987297, 108987298, 108994835, 108997856.
4) 3-Oxopalmitoyl-CoA <=> Tetradecanoyl-CoA + Acetyl-CoA. Tetradecanoyl-CoA + Acetyl-CoA <=> CoA + 3-Oxopalmitoyl-CoA (R03991, EC 2.3.1.16). Catalysed by acetyl-CoA acyltransferase 1: 108982699, 108988454, 109006047.
5) Tetradecanoyl-CoA => trans-Tetradec-2-enoyl-CoA. Tetradecanoyl-CoA + FAD <=> trans-Tetradec-2-enoyl-CoA + FADH2 (R03990, EC 1.3.3.6, 1.3.8.7). Catalysed by acyl-CoA oxidase: 108989910, 108993708, 108994365, 108995162, 109009398; acyl-CoA dehydrogenase: 108987299.
6) trans-Tetradec-2-enoyl-CoA <=> (S)-3-Hydroxytetradecanoyl-CoA. (S)-3-Hydroxytetradecanoyl-CoA <=> trans-Tetradec-2-enoyl-CoA + H2O (R04740, EC 4.2.1.17). Catalysed by enoyl-CoA hydratase: 109021206; enoyl-CoA hydratase/3-hydroxyacyl-CoA dehydrogenase: 108986842, 108987297, 108987298, 108994835, 108997856.
7) (S)-3-Hydroxytetradecanoyl-CoA <=> 3-Oxotetradecanoyl-CoA. (S)-3-Hydroxytetradecanoyl-CoA + NAD+ <=> 3-Oxotetradecanoyl-CoA + NADH (R04739, EC 1.1.1.211, 1.1.1.35). Catalysed by enoyl-CoA hydratase/3-hydroxyacyl-CoA dehydrogenase: 108986842, 108987297, 108987298, 108994835, 108997856.
8) 3-Oxotetradecanoyl-CoA <=> Lauroyl-CoA + Acetyl-CoA. Lauroyl-CoA + Acetyl-CoA <=> CoA + 3-Oxotetradecanoyl-CoA (R03858, EC 2.3.1.16). Catalysed by acetyl-CoA acyltransferase 1: 108982699, 108988454, 109006047.
9) Lauroyl-CoA => 2-trans-Dodecenoyl-CoA. Lauroyl-CoA + FAD <=> 2-trans-Dodecenoyl-CoA + FADH2 (R03857, EC 1.3.3.6, 1.3.8.7). Catalysed by acyl-CoA oxidase: 108989910, 108993708, 108994365, 108995162, 109009398; acyl-CoA dehydrogenase: 108987299.
10) 2-trans-Dodecenoyl-CoA <=> (S)-3-Hydroxydodecanoyl-CoA. (S)-3-Hydroxydodecanoyl-CoA <=> 2-trans-Dodecenoyl-CoA + H2O (R04170, EC 4.2.1.17). Catalysed by enoyl-CoA hydratase: 109021206; enoyl-CoA hydratase/3-hydroxyacyl-CoA dehydrogenase: 108986842, 108987297, 108987298, 108994835, 108997856.
11) (S)-3-Hydroxydodecanoyl-CoA <=> 3-Oxododecanoyl-CoA. (S)-3-Hydroxydodecanoyl-CoA + NAD+ <=> 3-Oxododecanoyl-CoA + NADH + H+ (R04741, EC 1.1.1.211, 1.1.1.35). Catalysed by enoyl-CoA hydratase/3-hydroxyacyl-CoA dehydrogenase: 108986842, 108987297, 108987298, 108994835, 108997856.
12) 3-Oxododecanoyl-CoA <=> Decanoyl-CoA + Acetyl-CoA. Decanoyl-CoA + Acetyl-CoA <=> CoA + 3-Oxododecanoyl-CoA (R04742, EC 2.3.1.16). Catalysed by acetyl-CoA acyltransferase 1: 108982699, 108988454, 109006047.
13) Decanoyl-CoA => trans-Dec-2-enoyl-CoA. Decanoyl-CoA + FAD <=> trans-Dec-2-enoyl-CoA + FADH2 (R04754, EC 1.3.3.6, 1.3.8.7). Catalysed by acyl-CoA oxidase: 108989910, 108993708, 108994365, 108995162, 109009398; acyl-CoA dehydrogenase: 108987299.
14) trans-Dec-2-enoyl-CoA <=> (S)-Hydroxydecanoyl-CoA. (S)-Hydroxydecanoyl-CoA <=> trans-Dec-2-enoyl-CoA + H2O (R04744, EC 4.2.1.17). Catalysed by enoyl-CoA hydratase: 109021206; enoyl-CoA hydratase/3-hydroxyacyl-CoA dehydrogenase: 108986842, 108987297, 108987298, 108994835, 108997856.
15) (S)-Hydroxydecanoyl-CoA <=> 3-Oxodecanoyl-CoA. (S)-Hydroxydecanoyl-CoA + NAD+ <=> 3-Oxodecanoyl-CoA + NADH + H+ (R04743, EC 1.1.1.211, 1.1.1.35). Catalysed by enoyl-CoA hydratase/3-hydroxyacyl-CoA dehydrogenase: 108986842, 108987297, 108987298, 108994835, 108997856.
16) 3-Oxodecanoyl-CoA <=> Octanoyl-CoA + Acetyl-CoA. Octanoyl-CoA + Acetyl-CoA <=> CoA + 3-Oxodecanoyl-CoA (R03778, EC 2.3.1.16). Catalysed by acetyl-CoA acyltransferase 1: 108982699, 108988454, 109006047.
17) Octanoyl-CoA => trans-Oct-2-enoyl-CoA. Octanoyl-CoA + FAD <=> trans-Oct-2-enoyl-CoA + FADH2 (R03777, EC 1.3.3.6, 1.3.8.7). Catalysed by acyl-CoA oxidase: 108989910, 108993708, 108994365, 108995162, 109009398; acyl-CoA dehydrogenase: 108987299.
18) trans-Oct-2-enoyl-CoA <=> (S)-3-Hydroxyoctanoyl-CoA. (S)-3-Hydroxyoctanoyl-CoA <=> trans-Oct-2-enoyl-CoA + H2O (R04746, EC 4.2.1.17). Catalysed by enoyl-CoA hydratase: 109021206; enoyl-CoA hydratase/3-hydroxyacyl-CoA dehydrogenase: 108986842, 108987297, 108987298, 108994835, 108997856.
19) (S)-3-Hydroxyoctanoyl-CoA <=> 3-Oxooctanoyl-CoA. (S)-3-Hydroxyoctanoyl-CoA + NAD+ <=> 3-Oxooctanoyl-CoA + NADH + H+ (R04745, EC 1.1.1.211, 1.1.1.35). Catalysed by enoyl-CoA hydratase/3-hydroxyacyl-CoA dehydrogenase: 108986842, 108987297, 108987298, 108994835, 108997856.
20) 3-Oxooctanoyl-CoA <=> Hexanoyl-CoA + Acetyl-CoA. Hexanoyl-CoA + Acetyl-CoA <=> CoA + 3-Oxooctanoyl-CoA (R04747, EC 2.3.1.16). Catalysed by acetyl-CoA acyltransferase 1: 108982699, 108988454, 109006047.
21) Hexanoyl-CoA => trans-Hex-2-enoyl-CoA. Hexanoyl-CoA + FAD <=> trans-Hex-2-enoyl-CoA + FADH2 (R04751, EC 1.3.3.6, 1.3.8.7). Catalysed by acyl-CoA oxidase: 108989910, 108993708, 108994365, 108995162, 109009398; acyl-CoA dehydrogenase: 108987299.
22) trans-Hex-2-enoyl-CoA <=> (S)-Hydroxyhexanoyl-CoA. (S)-Hydroxyhexanoyl-CoA <=> trans-Hex-2-enoyl-CoA + H2O (R04749, EC 4.2.1.17). Catalysed by enoyl-CoA hydratase: 109021206; enoyl-CoA hydratase/3-hydroxyacyl-CoA dehydrogenase: 108986842, 108987297, 108987298, 108994835, 108997856.
23) (S)-Hydroxyhexanoyl-CoA <=> 3-Oxohexanoyl-CoA. (S)-Hydroxyhexanoyl-CoA + NAD+ <=> 3-Oxohexanoyl-CoA + NADH + H+ (R04748, EC 1.1.1.211, 1.1.1.35). Catalysed by enoyl-CoA hydratase/3-hydroxyacyl-CoA dehydrogenase: 108986842, 108987297, 108987298, 108994835, 108997856.
24) 3-Oxohexanoyl-CoA <=> Butanoyl-CoA + Acetyl-CoA. Acetyl-CoA + Butanoyl-CoA <=> CoA + 3-Oxohexanoyl-CoA (R01177, EC 2.3.1.16, 2.3.1.9). Catalysed by acetyl-CoA C-acetyltransferase: 109000726, 109003620, 109011858; acetyl-CoA acyltransferase 1: 108982699, 108988454, 109006047.
25) Butanoyl-CoA <=> Crotonoyl-CoA. Butanoyl-CoA + FAD <=> FADH2 + Crotonoyl-CoA (R01175, EC 1.3.3.6, 1.3.8.7). Catalysed by acyl-CoA oxidase: 108989910, 108993708, 108994365, 108995162, 109009398; acyl-CoA dehydrogenase: 108987299.
26) Crotonoyl-CoA <=> (S)-3-Hydroxybutanoyl-CoA. (S)-3-Hydroxybutanoyl-CoA <=> Crotonoyl-CoA + H2O (R03026, EC 4.2.1.17). Catalysed by enoyl-CoA hydratase: 109021206; enoyl-CoA hydratase/3-hydroxyacyl-CoA dehydrogenase: 108986842, 108987297, 108987298, 108994835, 108997856.
27) (S)-3-Hydroxybutanoyl-CoA <=> Acetoacetyl-CoA. (S)-3-Hydroxybutanoyl-CoA + NAD+ <=> Acetoacetyl-CoA + NADH + H+ (R01975, EC 1.1.1.35). Catalysed by enoyl-CoA hydratase/3-hydroxyacyl-CoA dehydrogenase: 108986842, 108987297, 108987298, 108994835, 108997856.
28) Acetoacetyl-CoA <=> Acetyl-CoA. 2 Acetyl-CoA <=> CoA + Acetoacetyl-CoA (R00238, EC 2.3.1.16, 2.3.1.9). Catalysed by acetyl-CoA C-acetyltransferase: 109000726, 109003620, 109011858; acetyl-CoA acyltransferase 1: 108982699, 108988454, 109006047.

Fatty acid biosynthesis, initiation (module M00082, complete in this genome):
1) Acetyl-CoA => Malonyl-CoA. ATP + Acetyl-CoA + HCO3- <=> ADP + Orthophosphate + Malonyl-CoA (R00742, EC 6.4.1.2). Catalysed by acetyl-CoA carboxylase, biotin carboxylase subunit: 109007141; acetyl-CoA carboxylase carboxyl transferase subunit alpha: 109000808, 109004195, 109009035; acetyl-CoA carboxylase carboxyl transferase subunit beta: accD (26380804); acetyl-CoA carboxylase biotin carboxyl carrier protein: 108986433, 108987217, 108988222; acetyl-CoA carboxylase / biotin carboxylase 1: 108997211, 109012459.
2) Malonyl-CoA => Malonyl-[acyl-carrier protein]. Malonyl-CoA + Acyl-carrier protein <=> CoA + Malonyl-[acyl-carrier protein] (R01626, EC 2.3.1.39). Catalysed by [acyl-carrier-protein] S-malonyltransferase: 108989851, 108996994, 118348401.
3) From the substrate of step 1: Acetyl-CoA => Acetyl-[acyl-carrier protein]. Reaction R01624. No gene is listed for this step.
4) Acetyl-[acyl-carrier protein] + Malonyl-[acyl-carrier protein] => Acetoacetyl-[acp]. Reaction R04355 (108980435, 108985417, 108990265, 108990643, 108993745, 109001952, 109010950, 109013084), as in step 1 of module M00083.
  Alternative to steps 3-4: Acetyl-CoA + Malonyl-[acyl-carrier protein] => Acetoacetyl-[acp]. Acetyl-CoA + Malonyl-[acyl-carrier protein] <=> Acetoacetyl-[acp] + CoA + CO2 (R10707, EC 2.3.1.180). Catalysed by 3-oxoacyl-[acyl-carrier-protein] synthase III: 109008688, 109011421.

beta-Oxidation, peroxisome, VLCFA (module M00861, partly present):
1) (6Z,9Z,12Z,15Z,18Z,21Z)-Tetracosahexaenoyl-CoA => (2E,6Z,9Z,12Z,15Z,18Z,21Z)-Tetracosaheptaenoyl-CoA. (6Z,9Z,12Z,15Z,18Z,21Z)-Tetracosahexaenoyl-CoA + Oxygen <=> (2E,6Z,9Z,12Z,15Z,18Z,21Z)-Tetracosaheptaenoyl-CoA + Hydrogen peroxide (R07934, EC 1.3.3.6). Catalysed by acyl-CoA oxidase: 108989910, 108993708, 108994365, 108995162, 109009398.
2) (2E,6Z,9Z,12Z,15Z,18Z,21Z)-Tetracosaheptaenoyl-CoA => (3R,6Z,9Z,12Z,15Z,18Z,21Z)-3-Hydroxytetracosahexaenoyl-CoA. Reaction R07935. No gene is listed for this step.
3) (3R,6Z,9Z,12Z,15Z,18Z,21Z)-3-Hydroxytetracosahexaenoyl-CoA => (6Z,9Z,12Z,15Z,18Z,21Z)-3-Oxotetracosahexaenoyl-CoA. Reaction R07936. No gene is listed for this step.
4) (6Z,9Z,12Z,15Z,18Z,21Z)-3-Oxotetracosahexaenoyl-CoA => (4Z,7Z,10Z,13Z,16Z,19Z)-Docosahexaenoyl-CoA. (4Z,7Z,10Z,13Z,16Z,19Z)-Docosahexaenoyl-CoA + Acetyl-CoA <=> CoA + (6Z,9Z,12Z,15Z,18Z,21Z)-3-Oxotetracosahexaenoyl-CoA (R07937, EC 2.3.1.16). Catalysed by acetyl-CoA acyltransferase 1: 108982699, 108988454, 109006047.
5) New starting compound: (6Z,9Z,12Z,15Z,18Z)-Tetracosapentaenoyl-CoA => (2E,6Z,9Z,12Z,15Z,18Z)-Tetracosahexaenoyl-CoA. (6Z,9Z,12Z,15Z,18Z)-Tetracosapentaenoyl-CoA + Oxygen <=> (2E,6Z,9Z,12Z,15Z,18Z)-Tetracosahexaenoyl-CoA + Hydrogen peroxide (R07950, EC 1.3.3.6). Catalysed by acyl-CoA oxidase: 108989910, 108993708, 108994365, 108995162, 109009398.
6) (2E,6Z,9Z,12Z,15Z,18Z)-Tetracosahexaenoyl-CoA => (3R,6Z,9Z,12Z,15Z,18Z)-3-Hydroxytetracosapentaenoyl-CoA. Reaction R07951. No gene is listed for this step.
7) (3R,6Z,9Z,12Z,15Z,18Z)-3-Hydroxytetracosapentaenoyl-CoA => (6Z,9Z,12Z,15Z,18Z)-3-Oxotetracosapentaenoyl-CoA. Reaction R07952. No gene is listed for this step.
8) (6Z,9Z,12Z,15Z,18Z)-3-Oxotetracosapentaenoyl-CoA => (4Z,7Z,10Z,13Z,16Z)-Docosapentaenoyl-CoA. (4Z,7Z,10Z,13Z,16Z)-Docosapentaenoyl-CoA + Acetyl-CoA <=> CoA + (6Z,9Z,12Z,15Z,18Z)-3-Oxotetracosapentaenoyl-CoA (R07953, EC 2.3.1.16). Catalysed by acetyl-CoA acyltransferase 1: 108982699, 108988454, 109006047.

Further reactions:
  trans-Hex-2-enoyl-CoA => Hexanoyl-CoA. trans-Hex-2-enoyl-CoA + NADPH + H+ <=> Hexanoyl-CoA + NADP+ (R06985, EC 1.3.1.38). Catalysed by mitochondrial enoyl-[acyl-carrier protein] reductase / trans-2-enoyl-CoA reductase: 108989663.
  trans-Oct-2-enoyl-CoA => Octanoyl-CoA. Octanoyl-CoA + NADP+ <=> trans-Oct-2-enoyl-CoA + NADPH + H+ (R03776, EC 1.3.1.38). Catalysed by mitochondrial enoyl-[acyl-carrier protein] reductase / trans-2-enoyl-CoA reductase: 108989663.
  trans-Dec-2-enoyl-CoA => Decanoyl-CoA. Decanoyl-CoA + NADP+ <=> trans-Dec-2-enoyl-CoA + NADPH + H+ (R04753, EC 1.3.1.38). Catalysed by mitochondrial enoyl-[acyl-carrier protein] reductase / trans-2-enoyl-CoA reductase: 108989663.
  2-trans-Dodecenoyl-CoA => Lauroyl-CoA. Lauroyl-CoA + NADP+ <=> 2-trans-Dodecenoyl-CoA + NADPH + H+ (R03856, EC 1.3.1.38). Catalysed by mitochondrial enoyl-[acyl-carrier protein] reductase / trans-2-enoyl-CoA reductase: 108989663.
  trans-Tetradec-2-enoyl-CoA => Tetradecanoyl-CoA. Tetradecanoyl-CoA + NADP+ <=> trans-Tetradec-2-enoyl-CoA + NADPH + H+ (R03989, EC 1.3.1.38). Catalysed by mitochondrial enoyl-[acyl-carrier protein] reductase / trans-2-enoyl-CoA reductase: 108989663.
  trans-Hexadec-2-enoyl-CoA => Palmitoyl-CoA. Palmitoyl-CoA + NADP+ <=> trans-Hexadec-2-enoyl-CoA + NADPH + H+ (R01278, EC 1.3.1.38). Catalysed by mitochondrial enoyl-[acyl-carrier protein] reductase / trans-2-enoyl-CoA reductase: 108989663.
  Hexadecanoic acid => Palmitoyl-CoA. ATP + Hexadecanoic acid + CoA <=> AMP + Palmitoyl-CoA + Diphosphate (R01280, EC 6.2.1.3). Catalysed by long-chain-fatty-acid---CoA ligase: 108982045, 108982330, 108984899, 108987140, 108988323, 108993714, 108993803, 109005861, 109008426, 109009739, 109010453, 109011864.
  Hexadecanoyl-[acp] => Hexadecanoic acid. Hexadecanoyl-[acp] + H2O <=> Acyl-carrier protein + Hexadecanoic acid (R01706, EC 3.1.2.14). Catalysed by fatty acyl-ACP thioesterase B: 108992677, 108997545, 109004120, 109011019.
  Hexadecanoyl-[acp] => 3-Oxostearoyl-[acp]. Hexadecanoyl-[acp] + Malonyl-[acyl-carrier protein] <=> 3-Oxostearoyl-[acp] + Acyl-carrier protein + CO2 (R07762, EC 2.3.1.179). Catalysed by 3-oxoacyl-[acyl-carrier-protein] synthase II: 108980435, 108985417, 108990265, 108990643, 108993745, 109001952, 109010950, 109013084.
  3-Oxostearoyl-[acp] => (3R)-3-Hydroxyoctadecanoyl-[acyl-carrier protein]. 3-Oxostearoyl-[acp] + NADPH + H+ <=> (3R)-3-Hydroxyoctadecanoyl-[acyl-carrier protein] + NADP+ (R07763, EC 1.1.1.100). Catalysed by 3-oxoacyl-[acyl-carrier protein] reductase: 108986581, 109008671, 109014553.
  (3R)-3-Hydroxyoctadecanoyl-[acyl-carrier protein] => (2E)-Octadecenoyl-[acp]. (3R)-3-Hydroxyoctadecanoyl-[acyl-carrier protein] <=> (2E)-Octadecenoyl-[acp] + H2O (R07764, EC 2.3.1.-, 4.2.1.-). Catalysed by 3-hydroxyacyl-[acyl-carrier-protein] dehydratase: 109007090, 109013246.
  (2E)-Octadecenoyl-[acp] => Octadecanoyl-[acyl-carrier protein]. (2E)-Octadecenoyl-[acp] + NADH + H+ <=> Octadecanoyl-[acyl-carrier protein] + NAD+ (R07765, EC 1.3.1.9). Catalysed by enoyl-[acyl-carrier protein] reductase I: 108994493, 109001699.
  Links Octadecanoyl-[acyl-carrier protein] and Oleoyl-[acyl-carrier protein]. Octadecanoyl-[acyl-carrier protein] + 2 Reduced ferredoxin + Oxygen + 2 H+ <=> Oleoyl-[acyl-carrier protein] + 2 Oxidized ferredoxin + 2 H2O (R03370, EC 1.14.19.2). Catalysed by acyl-[acyl-carrier protein] desaturase: 108984606, 108988959, 108988967, 108989429, 109005061, 109012153.
  Palmitoyl-CoA => Hexadecanoic acid. Palmitoyl-CoA + H2O <=> CoA + Hexadecanoic acid (R01274, EC 3.1.2.22). Catalysed by palmitoyl-protein thioesterase: 108994352, 109005223, 109016494.
  3-Oxostearoyl-CoA => 3-Hydroxyoctadecanoyl-CoA. 3-Oxostearoyl-CoA + NADPH + H+ <=> 3-Hydroxyoctadecanoyl-CoA + NADP+ (R07759, EC 1.1.1.330). Catalysed by 17beta-estradiol 17-dehydrogenase / very-long-chain 3-oxoacyl-CoA reductase: 108985101, 108990665, 109021023.
  3-Hydroxyoctadecanoyl-CoA => (2E)-Octadecenoyl-CoA. 3-Hydroxyoctadecanoyl-CoA <=> (2E)-Octadecenoyl-CoA + H2O (R07760, EC 4.2.1.134). Catalysed by very-long-chain (3R)-3-hydroxyacyl-CoA dehydratase: 108980321, 109005346, 109021972.
  (2E)-Octadecenoyl-CoA => Stearoyl-CoA. (2E)-Octadecenoyl-CoA + NADPH + H+ <=> Stearoyl-CoA + NADP+ (R07761, EC 1.3.1.93). Catalysed by very-long-chain enoyl-CoA reductase: 108979647, 108986368.
  Links Oleoyl-CoA and Linoleoyl-CoA. Oleoyl-CoA + 2 Ferrocytochrome b5 + Oxygen + 2 H+ <=> Linoleoyl-CoA + 2 Ferricytochrome b5 + 2 H2O (R11043, EC 1.14.19.6). Catalysed by omega-6 fatty acid desaturase / acyl-lipid omega-6 desaturase (Delta-12 desaturase): 109001694, 109011954, 109021930.
  Malonate => Malonyl-CoA. ATP + Malonate + CoA <=> AMP + Diphosphate + Malonyl-CoA (R12300, EC 6.2.1.76, 6.2.1.-). Catalysed by malonyl-CoA/methylmalonyl-CoA synthetase: 109000578.

Modules complete in this genome:
  beta-Oxidation, acyl-CoA synthesis (M00086)
  Fatty acid elongation in endoplasmic reticulum (M00415)
  Fatty acid biosynthesis, initiation (M00082)
  Fatty acid biosynthesis, elongation (M00083)
  beta-Oxidation (M00087)
